One subsystem of Model Exported from COBRA Toolbox (hongzhonglu/yeast_GEM_multi_omics_analysis), a genome-scale metabolic model of Saccharomyces cerevisiae S288C: 6 reactions and 2 genes.

1. catalase
   2 hydrogen peroxide → 2 H2O + oxygen  (cytoplasm)
   Genes: CTT1 [YGR088W]
   Note: KEGG ID curated (PR #220)

2. formate dehydrogenase
   formate + NAD → carbon dioxide + NADH  (cytoplasm)
   Genes: FDH1 [YOR388C]

3. 2-phosphoglycolate phosphohydrolase
   H2O + 2-phosphoglycolate → phosphate + glycolate  (cytoplasm)

4. 3-oxalomalate glyoxylate-lyase (oxaloacetate-forming)
   3-oxalomalate(3-) ⇌ glyoxylate + oxaloacetate  (cytoplasm)

5. seed:rxn00681
   coenzyme A + H+ + 2-hydroxyglutarate ⇌ glyoxylate + H2O + propionyl-CoA  (cytoplasm)
   Note: metabolites observed in metabolomics data (PR #156) | model.S(400,3932) curated (PR #222) | model.S(601,3932) curated (PR #222) | model.S(610,3932) curated (PR #222)

6. malate/beta-methylmalate synthase
   glyoxylate + H2O + propionyl-CoA → coenzyme A + H+ + (2R,3S)-3-methylmalate  (cytoplasm)
   Note: metabolites observed in metabolomics data (PR #156)

Genes: CTT1, FDH1

Subsystem: Glyoxylate and dicarboxylate metabolism